KBase model GCF_000011545.1: Pentose and glucuronate interconversions
Organism: Burkholderia pseudomallei K96243
6 reactions and 12 genes.
The model file names no subsystems; reactions are grouped by the subsystem or pathway that their identifiers have in BiGG, VMH, KEGG or MetaCyc, so a group may be only a fragment of its pathway.

1. D-arabinitol:NAD 4-oxidoreductase, EC 1.1.1.11
   NAD + D-Lyxitol ⇌ NADH + H+ + D-Lyxulose  (cytosol)
   Genes: BPSL0840

2. Xylitol:NAD+ 2-oxidoreductase (D-xylulose-forming), EC 1.1.1.9
   NAD + Xylitol ⇌ NADH + H+ + D-Lyxulose  (cytosol)
   Genes: BPSS1235 and BPSL1790

3. ATP:D-xylulose 5-phosphotransferase, EC 2.7.1.17
   ATP + D-Lyxulose ⇌ ADP + H+ + D-Xylulose5-phosphate  (cytosol)
   Genes: BPSL0839 and BPSL0818 and BPSS1238

4. UTP:alpha-D-glucose-1-phosphate uridylyltransferase, EC 2.7.7.9
   UTP + Glucose-1-phosphate ⇌ PPi + UDP-glucose  (cytosol)
   Genes: BPSS1682 and BPSL2769 and BPSL1981

5. 2,5-dioxopentanoate:NADP+ 5-oxidoreductase, EC 1.2.1.26, 1.2.1.3
   H2O + NADP + 2,5-Dioxopentanoate → NADPH + 2-Oxoglutarate + 2 H+  (cytosol)
   Genes: BPSS0329 and BPSS2065

6. D-Mannonate:NAD+ 5-oxidoreductase, EC 1.1.1.57
   NAD + D-Mannonate ⇌ NADH + H+ + D-Fructuronate  (cytosol)
   Genes: BPSS1476

Genes: BPSL0840, BPSS1235, BPSL1790, BPSL0839, BPSL0818, BPSS1238, BPSS1682, BPSL2769, BPSL1981, BPSS0329, BPSS2065, BPSS1476